One subsystem of unknown_taxon_SEED_model (freiburgermsu/CommScores), a genome-scale metabolic model of an organism or community that the file does not name: 23 reactions and 45 genes.
The model file names no subsystems; reactions are grouped by the subsystem or pathway that their identifiers have in BiGG, VMH, KEGG or MetaCyc, so a group may be only a fragment of its pathway.

- ATP + Shikimate -> ADP + H+ + 3-phosphoshikimate in the cytosol. ATP:shikimate 3-phosphotransferase (EC 2.7.1.71), encoded by PH_S13_assembly.RAST.CDS.1532 or PH_S13_assembly.RAST.CDS.1532_mRNA.
- Phosphoenolpyruvate + 3-phosphoshikimate <-> Phosphate + 5-O--1-Carboxyvinyl-3-phosphoshikimate in the cytosol. Phosphoenolpyruvate 3 phosphoshikimate 5 O 1 carboxyvinyl transferase (EC 2.5.1.19), encoded by PH_S13_assembly.RAST.CDS.4863 or PH_S13_assembly.RAST.CDS.4863.
- 5-O--1-Carboxyvinyl-3-phosphoshikimate -> Phosphate + Chorismate in the cytosol. 5 O 1 Carboxyvinyl 3 phosphoshikimate phosphate lyase chorismate forming (EC 4.2.3.5), encoded by PH_S13_assembly.RAST.CDS.2912 or PH_S13_assembly.RAST.CDS.2912_mRNA.
- L-Glutamine + Chorismate -> Pyruvate + L-Glutamate + H+ + Anthranilate in the cytosol. Chorismate pyruvate-lyase (amino-accepting) (EC 4.1.3.27), encoded by PH_S13_assembly.RAST.CDS.6104 and (PH_S13_assembly.RAST.CDS.6106 or PH_S13_assembly.RAST.CDS.6106_mRNA).
- Anthranilate + PRPP -> PPi + H+ + N-5-phosphoribosyl-anthranilate in the cytosol. N 5 Phospho D ribosylanthranilate pyrophosphate phosphoribosyl transferase (EC 2.4.2.18), encoded by PH_S13_assembly.RAST.CDS.6103 or PH_S13_assembly.RAST.CDS.6103_mRNA.
- N-5-phosphoribosyl-anthranilate <-> 1-(2-carboxyphenylamino)-1-deoxyribulose 5-phosphate in the cytosol. N-(5-Phospho-beta-D-ribosyl)anthranilate ketol-isomerase (EC 5.3.1.24), encoded by PH_S13_assembly.RAST.CDS.3146 or PH_S13_assembly.RAST.CDS.3146_mRNA.
- H+ + 1-(2-carboxyphenylamino)-1-deoxyribulose 5-phosphate -> H2O + CO2 + Indoleglycerol phosphate in the cytosol. 1 2 Carboxyphenylamino 1 deoxy D ribulose 5 phosphate carboxy lyasecyclizing (EC 4.1.1.48), encoded by PH_S13_assembly.RAST.CDS.6102 or PH_S13_assembly.RAST.CDS.6102_mRNA.
- Indoleglycerol phosphate <-> Glyceraldehyde3-phosphate + indol in the cytosol. 1S 2R 1 C indol 3 ylglycerol 3 phosphate D glyceraldehyde 3 phosphate lyase (EC 4.1.2.8, 4.2.1.20), encoded by (PH_S13_assembly.RAST.CDS.5038 or PH_S13_assembly.RAST.CDS.5038_mRNA) and (PH_S13_assembly.RAST.CDS.5037 or PH_S13_assembly.RAST.CDS.5037_mRNA).
- L-Serine + indol -> H2O + L-Tryptophan in the cytosol. L serine hydro lyase adding indole L tryptophan forming (EC 4.2.1.122, 4.2.1.20), encoded by (PH_S13_assembly.RAST.CDS.5038 or PH_S13_assembly.RAST.CDS.5038_mRNA) and (PH_S13_assembly.RAST.CDS.5037 or PH_S13_assembly.RAST.CDS.5037_mRNA).
- Chorismate -> Prephenate in the cytosol. Chorismate pyruvatemutase (EC 5.4.99.5), encoded by (PH_S13_assembly.RAST.CDS.3098 or PH_S13_assembly.RAST.CDS.4861) or (PH_S13_assembly.RAST.CDS.854 or PH_S13_assembly.RAST.CDS.854_mRNA) or PH_S13_assembly.RAST.CDS.4861.
- NAD + Prephenate -> NADH + CO2 + p-hydroxyphenylpyruvate in the cytosol. Prephenate:NAD+ oxidoreductase(decarboxylating) (EC 1.3.1.12), encoded by PH_S13_assembly.RAST.CDS.4863 or PH_S13_assembly.RAST.CDS.4863.
- NADP + Prephenate -> NADPH + CO2 + p-hydroxyphenylpyruvate in the cytosol. Prephenate:NADP+ oxidoreductase(decarboxylating) (EC 1.3.1.13), encoded by PH_S13_assembly.RAST.CDS.4863.
- H+ + Prephenate -> H2O + CO2 + Phenylpyruvate in the cytosol. prephenate hydro lyase decarboxylating phenylpyruvate forming (EC 4.2.1.51, 4.2.1.91), encoded by (PH_S13_assembly.RAST.CDS.3098 or PH_S13_assembly.RAST.CDS.4861) or PH_S13_assembly.RAST.CDS.4861.
- Oxaloacetate + Pretyrosine <-> L-Aspartate + Prephenate in the cytosol. L arogenate 2 oxoglutarate aminotransferase (EC 2.6.1.57, 2.6.1.78), encoded by PH_S13_assembly.RAST.CDS.3118 or (PH_S13_assembly.RAST.CDS.4862 or PH_S13_assembly.RAST.CDS.4862_mRNA).
- NH3 + Chorismate -> H2O + Pyruvate + H+ + Anthranilate in the cytosol. chorismate pyruvate lyase amino accepting anthranilate forming (EC 4.1.3.27), encoded by PH_S13_assembly.RAST.CDS.6104 and (PH_S13_assembly.RAST.CDS.6106 or PH_S13_assembly.RAST.CDS.6106_mRNA).
- Pyrroloquinoline-quinone + Shikimate <-> PQQH2 + 3-Dehydroshikimate in the cytosol. Shikimate pyrroloquinoline quinone 3 oxidoreductase (EC 1.1.5.8, 1.1.99.25), encoded by PH_S13_assembly.RAST.CDS.6259 or PH_S13_assembly.RAST.CDS.6259_mRNA.
- NADP + Shikimate <-> NADPH + H+ + 3-Dehydroshikimate in the cytosol. Shikimate NADP plus 3 oxidoreductase (EC 1.1.1.25, 1.1.1.282), encoded by (PH_S13_assembly.RAST.CDS.5114 or PH_S13_assembly.RAST.CDS.5114_mRNA) or (PH_S13_assembly.RAST.CDS.4402 or PH_S13_assembly.RAST.CDS.4402_mRNA) or (PH_S13_assembly.RAST.CDS.1099 or PH_S13_assembly.RAST.CDS.1099_mRNA).
- H+ + Pretyrosine -> H2O + CO2 + L-Phenylalanine in the cytosol. L arogenate hydro lyase decarboxylating L phenylalanine forming (EC 4.2.1.51, 4.2.1.91), encoded by PH_S13_assembly.RAST.CDS.3098.
- H2O + Phosphoenolpyruvate + D-Erythrose4-phosphate -> Phosphate + DAHP in the cytosol. Phosphoenolpyruvate D erythrose 4 phosphate C 1 carboxyvinyltransferase phosphate hydrolysing 2 carboxy 2 oxoethyl forming (EC 2.5.1.54, 4.1.2.15), encoded by (PH_S13_assembly.RAST.CDS.4942 or PH_S13_assembly.RAST.CDS.4942_mRNA) and (PH_S13_assembly.RAST.CDS.425 or PH_S13_assembly.RAST.CDS.425_mRNA or PH_S13_assembly.RAST.CDS.4923 or PH_S13_assembly.RAST.CDS.4923_mRNA).
- DAHP -> Phosphate + 5-Dehydroquinate in the cytosol. 2 Dehydro 3 deoxy D arabino heptonate 7 phosphate phosphate lyase cyclyzing (EC 4.2.3.4), encoded by PH_S13_assembly.RAST.CDS.1533 or PH_S13_assembly.RAST.CDS.1533_mRNA.
- 5-Dehydroquinate -> H2O + 3-Dehydroshikimate in the cytosol. 3-Dehydroquinate hydro-lyase (EC 4.2.1.10), encoded by PH_S13_assembly.RAST.CDS.1743 or PH_S13_assembly.RAST.CDS.1743_mRNA or PH_S13_assembly.RAST.CDS.4403 or PH_S13_assembly.RAST.CDS.4403_mRNA.
- Pyrroloquinoline-quinone + Quinate -> 5-Dehydroquinate + PQQH2 in the cytosol. Quinate pyrroloquinoline quinone 3 oxidoreductase (EC 1.1.5.8, 1.1.99.25), encoded by PH_S13_assembly.RAST.CDS.6259 or PH_S13_assembly.RAST.CDS.6259_mRNA.
- NAD + Pretyrosine -> NADH + CO2 + L-Tyrosine in the cytosol. L-arogenate:NAD+ oxidoreductase (EC 1.3.1.43, 1.3.1.79), encoded by PH_S13_assembly.RAST.CDS.4863.

Genes: PH_S13_assembly.RAST.CDS.5038, PH_S13_assembly.RAST.CDS.5038_mRNA, PH_S13_assembly.RAST.CDS.5037, PH_S13_assembly.RAST.CDS.5037_mRNA, PH_S13_assembly.RAST.CDS.1532, PH_S13_assembly.RAST.CDS.1532_mRNA, PH_S13_assembly.RAST.CDS.4863, PH_S13_assembly.RAST.CDS.1533, PH_S13_assembly.RAST.CDS.1533_mRNA, PH_S13_assembly.RAST.CDS.6104, PH_S13_assembly.RAST.CDS.6106, PH_S13_assembly.RAST.CDS.6106_mRNA, PH_S13_assembly.RAST.CDS.6259, PH_S13_assembly.RAST.CDS.6259_mRNA, PH_S13_assembly.RAST.CDS.3098, PH_S13_assembly.RAST.CDS.4861, PH_S13_assembly.RAST.CDS.854, PH_S13_assembly.RAST.CDS.854_mRNA, PH_S13_assembly.RAST.CDS.5114, PH_S13_assembly.RAST.CDS.5114_mRNA, PH_S13_assembly.RAST.CDS.4402, PH_S13_assembly.RAST.CDS.4402_mRNA, PH_S13_assembly.RAST.CDS.1099, PH_S13_assembly.RAST.CDS.1099_mRNA, PH_S13_assembly.RAST.CDS.2912, PH_S13_assembly.RAST.CDS.2912_mRNA, PH_S13_assembly.RAST.CDS.3118, PH_S13_assembly.RAST.CDS.4862, PH_S13_assembly.RAST.CDS.4862_mRNA, PH_S13_assembly.RAST.CDS.3146, PH_S13_assembly.RAST.CDS.3146_mRNA, PH_S13_assembly.RAST.CDS.6103, PH_S13_assembly.RAST.CDS.6103_mRNA, PH_S13_assembly.RAST.CDS.1743, PH_S13_assembly.RAST.CDS.1743_mRNA, PH_S13_assembly.RAST.CDS.4403, PH_S13_assembly.RAST.CDS.4403_mRNA, PH_S13_assembly.RAST.CDS.4942, PH_S13_assembly.RAST.CDS.4942_mRNA, PH_S13_assembly.RAST.CDS.425, PH_S13_assembly.RAST.CDS.425_mRNA, PH_S13_assembly.RAST.CDS.4923, PH_S13_assembly.RAST.CDS.4923_mRNA, PH_S13_assembly.RAST.CDS.6102, PH_S13_assembly.RAST.CDS.6102_mRNA

Subsystem: Phenylalanine, tyrosine and tryptophan biosynthesis